One subsystem of Lactobacillus rossiae DSM 15814 (Tjmoutinho/Lactobacillus), a genome-scale metabolic model of Furfurilactobacillus rossiae DSM 15814: 3 reactions and 8 genes.
The model file names no subsystems; reactions are grouped by the subsystem or pathway that their identifiers have in BiGG, VMH, KEGG or MetaCyc, so a group may be only a fragment of its pathway.

1. S-Adenosyl-L-methionine:tyramine N-methyltransferase, EC 2.1.1.27
   S-Adenosyl-L-methionine + Tyramine <=> S-Adenosyl-homocysteine + H+ + N-Methyltyramine  (cytosol)
   Genes: 1114972_._6_._peg_._2259

2. 4-Hydroxyphenylpyruvate:oxygen oxidoreductase (decarboxylating), EC 1.2.3.13
   O2 + 2 p-hydroxyphenylpyruvate <=> 2 CO2 + 2 4-Hydroxyphenylacetate  (cytosol)
   Genes: 1114972_._6_._peg_._1571 or 1114972_._6_._peg_._2413

3. 3,4-Dihydroxyphenylethyleneglycol:NAD+ oxidoreductase, EC 1.1.1.1
   NAD + 3,4-Dihydroxyphenylethyleneglycol <=> NADH + H+ + 3,4-Dihydroxymandelaldehyde  (cytosol)
   Genes: 1114972_._6_._peg_._1061 or 1114972_._6_._peg_._2473 or 1114972_._6_._peg_._2762 or 1114972_._6_._peg_._846 or 1114972_._6_._peg_._862

Genes: 1114972_._6_._peg_._2259, 1114972_._6_._peg_._1571, 1114972_._6_._peg_._2413, 1114972_._6_._peg_._1061, 1114972_._6_._peg_._2473, 1114972_._6_._peg_._2762, 1114972_._6_._peg_._846, 1114972_._6_._peg_._862

Subsystem: Tyrosine metabolism